Bordetella (asaldivar93/cobra): genome-scale metabolic model of an organism or community that the file does not name
File Bola.xml in the GitHub repository asaldivar93/cobra.

The model has 1483 reactions, 1334 metabolites and 3093 genes. Metabolites by compartment: cytosol 1190, extracellular 95, periplasm 45, intramembrane 4.
The model file names no subsystems; reactions are grouped by the subsystem or pathway that their identifiers have in BiGG, VMH, KEGG or MetaCyc, so a group may be only a fragment of its pathway.

Subsystems (reactions, genes):
- Reactions with no subsystem: 1252, 2823
- Transport: 122, 275
- Exchange and demand reactions: 109, 0

Biomass reaction _BIOMASS_Bola: 0.73224 Amino_Acids + 0.73224 FAME + 0.73224 Phospholipids + 0.73224 Intracellular_Metabolites + 0.73224 Cofactors + 0.73224 Peptidoglycan + 0.73224 RNA + 0.73224 DNA + 0.73224 Ectoine + 0.73224 Carbohydrates + 0.0063 ATP + 0.0063 H2O + 0.001 Nicotinamide adenine dinucleotide phosphate - reduced + 0.002 Nicotinamide adenine dinucleotide - reduced => biomass + 0.0063 ADP + 0.0063 Phosphate + 0.00772769 PROTON cy + 0.001 Nicotinamide adenine dinucleotide phosphate + 0.002 Nicotinamide adenine dinucleotide